Pathway: Cysteine and methionine metabolism - Helicobacter pylori OK113
KEGG pathway hpyo00270
Organism: Helicobacter pylori OK113 (Prokaryotes > Bacteria > Campylobacterota > Helicobacter)
Projected from a reference pathway through KEGG orthologs, so not all of it need apply to this organism.
Class: Metabolism > Amino acid metabolism

Cysteine biosynthesis, serine => cysteine (module M00021, complete in this genome)
1) L-Serine <=> O-Acetyl-L-serine. L-Serine + Acetyl-CoA <=> O-Acetyl-L-serine + CoA (R00586, EC 2.3.1.30). Catalysed by serine O-acetyltransferase: cysE (HPOK113_1168).
2) O-Acetyl-L-serine + Hydrogen sulfide => L-Cysteine. O-Acetyl-L-serine + Hydrogen sulfide <=> L-Cysteine + Acetate (R00897, EC 2.5.1.47). Catalysed by cysteine synthase: cysK (HPOK113_0119).

Methionine biosynthesis, aspartate => homoserine => methionine (module M00017, partly present)
1) L-Aspartate => 4-Phospho-L-aspartate. ATP + L-Aspartate <=> ADP + 4-Phospho-L-aspartate (R00480, EC 2.7.2.4). Catalysed by aspartate kinase: lysC (HPOK113_1185).
2) 4-Phospho-L-aspartate => L-Aspartate 4-semialdehyde. L-Aspartate 4-semialdehyde + Orthophosphate + NADP+ <=> 4-Phospho-L-aspartate + NADPH + H+ (R02291, EC 1.2.1.11). Catalysed by aspartate-semialdehyde dehydrogenase: asd (HPOK113_1147).
3) L-Aspartate 4-semialdehyde <=> L-Homoserine. L-Homoserine + NAD+ <=> L-Aspartate 4-semialdehyde + NADH + H+ (R01773, EC 1.1.1.3). Catalysed by homoserine dehydrogenase: hom (HPOK113_0836). Alternatively: L-Homoserine + NADP+ <=> L-Aspartate 4-semialdehyde + NADPH + H+ (R01775, EC 1.1.1.3). Catalysed by homoserine dehydrogenase: hom.
4) L-Homoserine <=> O-Succinyl-L-homoserine. Reaction R01777. No gene is listed for this step.
5) O-Succinyl-L-homoserine => L-Cystathionine. Reaction R03260. No gene is listed for this step.
6) From the product of step 3: L-Homoserine => O-Phospho-L-homoserine. ATP + L-Homoserine <=> ADP + O-Phospho-L-homoserine (R01771, EC 2.7.1.39). Catalysed by homoserine kinase: thrB (HPOK113_0404).
7) O-Phospho-L-homoserine => L-Cystathionine. Reaction R13363. No gene is listed for this step.
8) L-Cystathionine => L-Homocysteine. L-Cystathionine + H2O <=> L-Homocysteine + Ammonia + Pyruvate (R01286, EC 4.4.1.13). Catalysed by cysteine-S-conjugate beta-lyase: metB (HPOK113_0118).
9) L-Homocysteine => L-Methionine. Reaction R00946 or R04405. No gene is listed for this step.

Methionine degradation (module M00035, partly present)
1) L-Methionine => S-Adenosyl-L-methionine. Orthophosphate + Diphosphate + S-Adenosyl-L-methionine <=> ATP + L-Methionine + H2O (R00177, EC 2.5.1.6). Catalysed by S-adenosylmethionine synthetase: metK (HPOK113_0205).
2) S-Adenosyl-L-methionine => S-Adenosyl-L-homocysteine. S-Adenosyl-L-methionine + DNA cytosine <=> S-Adenosyl-L-homocysteine + 5-Methylcytosine in DNA (R04858, EC 2.1.1.37). Catalysed by DNA (cytosine-5)-methyltransferase 1: ddeM (HPOK113_0057), HPOK113_1083.
3) S-Adenosyl-L-homocysteine => L-Homocysteine. Reaction R00192. No gene is listed for this step.
4) L-Serine + L-Homocysteine => L-Cystathionine. Reaction R01290. No gene is listed for this step.

Further reactions
- S-Adenosylmethioninamine => 5'-Methylthioadenosine. S-Adenosylmethioninamine + Putrescine <=> 5'-Methylthioadenosine + Spermidine (R01920, EC 2.5.1.16). Catalysed by spermidine synthase: speE (HPOK113_0846).
- 5'-Methylthioadenosine => 5-Methylthio-D-ribose. 5'-Methylthioadenosine + H2O <=> Adenine + 5-Methylthio-D-ribose (R01401, EC 3.2.2.9). Catalysed by adenosylhomocysteine/aminodeoxyfutalosine nucleosidase: HPOK113_0101.
- S-Adenosyl-L-homocysteine => S-Ribosyl-L-homocysteine. S-Adenosyl-L-homocysteine + H2O <=> S-Ribosyl-L-homocysteine + Adenine (R00194, EC 3.2.2.9). Catalysed by adenosylhomocysteine/aminodeoxyfutalosine nucleosidase: HPOK113_0101.
- S-Ribosyl-L-homocysteine => L-Homocysteine. S-Ribosyl-L-homocysteine <=> (S)-4,5-Dihydroxypentane-2,3-dione + L-Homocysteine (R01291, EC 4.4.1.21). Catalysed by S-ribosylhomocysteine lyase: luxS (HPOK113_0117).
- 2-Oxobutanoate <=> (S)-2-Aminobutanoate. (S)-2-Aminobutanoate + 2-Oxoglutarate <=> 2-Oxobutanoate + L-Glutamate (R10991, EC 2.6.1.42). Catalysed by branched-chain amino acid aminotransferase: ilvE (HPOK113_1381).
- L-Cysteine <=> Pyruvate. L-Cysteine + H2O <=> Hydrogen sulfide + Pyruvate + Ammonia (R00782, EC 4.4.1.13). Catalysed by cysteine-S-conjugate beta-lyase: metB.
- 3-Sulfino-L-alanine => 3-Sulfinylpyruvate. 3-Sulfino-L-alanine + 2-Oxoglutarate <=> 3-Sulfinylpyruvate + L-Glutamate (R02619, EC 2.6.1.1). Catalysed by aspartate aminotransferase: aspB (HPOK113_0685).
- L-Cysteine <=> Mercaptopyruvate. L-Cysteine + 2-Oxoglutarate <=> Mercaptopyruvate + Glutamate (R00896, EC 2.6.1.1). Catalysed by aspartate aminotransferase: aspB.
- L-Cysteate <=> 3-Sulfopyruvate. L-Cysteate + 2-Oxoglutarate <=> 3-Sulfopyruvate + L-Glutamate (R02433, EC 2.6.1.1). Catalysed by aspartate aminotransferase: aspB.
- L-Cystine => Thiocysteine. L-Cystine + H2O <=> Pyruvate + Ammonia + Thiocysteine (R02408, EC 4.4.1.13). Catalysed by cysteine-S-conjugate beta-lyase: metB.
- L-Serine => Dehydroalanine. L-Serine <=> Dehydroalanine + H2O (R00590, EC 4.3.1.17). Catalysed by L-serine dehydratase: sdaA (HPOK113_0140).
- 3-Phosphonooxypyruvate <=> 3-Phospho-D-glycerate. 3-Phospho-D-glycerate + NAD+ <=> 3-Phosphonooxypyruvate + NADH + H+ (R01513, EC 1.1.1.95). Catalysed by D-3-phosphoglycerate dehydrogenase / 2-oxoglutarate reductase: serA (HPOK113_1018).
- O-Phospho-L-serine => L-Cysteine. O-Phospho-L-serine + Hydrogen sulfide <=> L-Cysteine + Orthophosphate (R07274, EC 2.5.1.47). Catalysed by cysteine synthase: cysK.

Modules complete in this genome
- Cysteine biosynthesis, serine => cysteine (M00021)
